A KEGG organism pathway
Organism: Lactobacillus amylovorus GRL 1112 (Prokaryotes > Bacteria > Bacilli > Lactobacillus)
Projected from a reference pathway through KEGG orthologs, so not all of it need apply to this organism.

[Reaction sequence 1]
Step 1: Glycerone phosphate <=> D-Glyceraldehyde 3-phosphate. D-Glyceraldehyde 3-phosphate <=> Glycerone phosphate (R01015, EC 5.3.1.1). Catalysed by triosephosphate isomerase (TIM): tpiA (LA2_03610).
Step 2: D-Glyceraldehyde 3-phosphate <=> 3-Phospho-D-glyceroyl phosphate. D-Glyceraldehyde 3-phosphate + Orthophosphate + NAD+ <=> 3-Phospho-D-glyceroyl phosphate + NADH + H+ (R01061, EC 1.2.1.12). Catalysed by glyceraldehyde 3-phosphate dehydrogenase (phosphorylating): LA2_03600.
Step 3: 3-Phospho-D-glyceroyl phosphate <=> 3-Phospho-D-glycerate. ATP + 3-Phospho-D-glycerate <=> ADP + 3-Phospho-D-glyceroyl phosphate (R01512, EC 2.7.2.3). Catalysed by phosphoglycerate kinase: pgk (LA2_03605).
Step 4: 3-Phospho-D-glycerate <=> 2-Phospho-D-glycerate. 2-Phospho-D-glycerate <=> 3-Phospho-D-glycerate (R01518, EC 5.4.2.11). Catalysed by 2,3-bisphosphoglycerate-dependent phosphoglycerate mutase: gpmA (LA2_01065), LA2_01765.
Step 5: 2-Phospho-D-glycerate <=> Phosphoenolpyruvate. 2-Phospho-D-glycerate <=> Phosphoenolpyruvate + H2O (R00658, EC 4.2.1.11). Catalysed by enolase 1/2/3: eno (LA2_04675).
Step 6: Phosphoenolpyruvate => Pyruvate. ATP + Pyruvate <=> ADP + Phosphoenolpyruvate (R00200, EC 2.7.1.40). Catalysed by pyruvate kinase: LA2_04990.

[Reaction sequence 2]
Step 1: beta-D-Glucose 6-phosphate => D-Glucono-1,5-lactone 6-phosphate. beta-D-Glucose 6-phosphate + NADP+ <=> D-Glucono-1,5-lactone 6-phosphate + NADPH + H+ (R02736, EC 1.1.1.363, 1.1.1.49). Catalysed by glucose-6-phosphate 1-dehydrogenase: LA2_02145. Alternatively: beta-D-Glucose 6-phosphate + NAD+ <=> D-Glucono-1,5-lactone 6-phosphate + NADH + H+ (R10907, EC 1.1.1.363). Catalysed by glucose-6-phosphate 1-dehydrogenase: LA2_02145.
Step 2: D-Glucono-1,5-lactone 6-phosphate => 6-Phospho-D-gluconate. D-Glucono-1,5-lactone 6-phosphate + H2O <=> 6-Phospho-D-gluconate (R02035, EC 3.1.1.31). Catalysed by 6-phosphogluconolactonase: LA2_03375.
Step 3: 6-Phospho-D-gluconate => D-Ribulose 5-phosphate. 6-Phospho-D-gluconate + NADP+ <=> D-Ribulose 5-phosphate + CO2 + NADPH + H+ (R01528, EC 1.1.1.44). Catalysed by 6-phosphogluconate dehydrogenase: LA2_10760. Alternatively: 6-Phospho-D-gluconate + NAD+ <=> D-Ribulose 5-phosphate + CO2 + NADH + H+ (R10221, EC 1.1.1.343). Catalysed by 6-phosphogluconate dehydrogenase: LA2_10760.

[Reaction sequence 3]
Step 1: Acetyl-CoA <=> Acetyl phosphate. Acetyl-CoA + Orthophosphate <=> CoA + Acetyl phosphate (R00230, EC 2.3.1.8). Catalysed by phosphate acetyltransferase: eutD (LA2_03635).
Step 2: Acetyl phosphate <=> Acetate. ATP + Acetate <=> ADP + Acetyl phosphate (R00315, EC 2.7.2.1). Catalysed by acetate kinase: LA2_02475, LA2_03845, LA2_10285.

[Reaction sequence 4 (genes listed for only part of it)]
Step 1: alpha-D-Glucose => alpha-D-Glucose 6-phosphate. Reaction R01786 or R02189 or R09085. No gene is listed for this step.
Step 2: alpha-D-Glucose 6-phosphate <=> D-Fructose 6-phosphate (R13199, EC 5.3.1.9). Catalysed by glucose-6-phosphate isomerase: pgi (LA2_03985).
Step 3: D-Fructose 6-phosphate => D-Fructose 1,6-bisphosphate. ATP + D-Fructose 6-phosphate <=> ADP + D-Fructose 1,6-bisphosphate (R00756, EC 2.7.1.11). Catalysed by 6-phosphofructokinase 1: LA2_04985.
Step 4: D-Fructose 1,6-bisphosphate <=> Glycerone phosphate + D-Glyceraldehyde 3-phosphate (R01068, EC 4.1.2.13). Catalysed by fructose-bisphosphate aldolase, class II: LA2_09055.
Step 5: Glycerone phosphate <=> D-Glyceraldehyde 3-phosphate. Reaction R01015 (tpiA), as in step 1 of reaction sequence 1.
Step 6: D-Glyceraldehyde 3-phosphate <=> 3-Phospho-D-glyceroyl phosphate. Reaction R01061 (LA2_03600), as in step 2 of reaction sequence 1.
Step 7: 3-Phospho-D-glyceroyl phosphate <=> 3-Phospho-D-glycerate. Reaction R01512 (pgk), as in step 3 of reaction sequence 1.
Step 8: 3-Phospho-D-glycerate <=> 2-Phospho-D-glycerate. Reaction R01518 (gpmA, LA2_01765), as in step 4 of reaction sequence 1.
Step 9: 2-Phospho-D-glycerate <=> Phosphoenolpyruvate. Reaction R00658 (eno), as in step 5 of reaction sequence 1.
Step 10: Phosphoenolpyruvate => Pyruvate. Reaction R00200 (LA2_04990), as in step 6 of reaction sequence 1.

[Reaction sequence 5 (genes listed for only part of it)]
Step 1: beta-D-Glucose 6-phosphate => D-Glucono-1,5-lactone 6-phosphate. Reaction R02736 (LA2_02145), as in step 1 of reaction sequence 2. Alternatively: Reaction R10907 (LA2_02145), as in step 1 of reaction sequence 2.
Step 2: D-Glucono-1,5-lactone 6-phosphate => 6-Phospho-D-gluconate. Reaction R02035 (LA2_03375), as in step 2 of reaction sequence 2.
Step 3: 6-Phospho-D-gluconate => D-Ribulose 5-phosphate. Reaction R01528 (LA2_10760), as in step 3 of reaction sequence 2. Alternatively: Reaction R10221 (LA2_10760), as in step 3 of reaction sequence 2.
Step 4: D-Ribulose 5-phosphate <=> D-Xylulose 5-phosphate (R01529, EC 5.1.3.1). Catalysed by ribulose-phosphate 3-epimerase: LA2_07405.
Step 5: From the product of step 3: D-Ribulose 5-phosphate <=> D-Ribose 5-phosphate. D-Ribose 5-phosphate <=> D-Ribulose 5-phosphate (R01056, EC 5.3.1.6). Catalysed by ribose 5-phosphate isomerase A: LA2_03090.
Step 6: D-Ribose 5-phosphate + D-Xylulose 5-phosphate <=> Sedoheptulose 7-phosphate + D-Glyceraldehyde 3-phosphate. Reaction R01641. No gene is listed for this step.
Step 7: Sedoheptulose 7-phosphate + D-Glyceraldehyde 3-phosphate <=> D-Erythrose 4-phosphate + D-Fructose 6-phosphate. Reaction R08575. No gene is listed for this step.
Step 8: D-Erythrose 4-phosphate + D-Xylulose 5-phosphate <=> D-Fructose 6-phosphate + D-Glyceraldehyde 3-phosphate. Reaction R01067. No gene is listed for this step.
Step 9: D-Fructose 6-phosphate <=> alpha-D-Glucose 6-phosphate. Reaction R13199 (pgi), as in step 2 of reaction sequence 4.
Step 10: alpha-D-Glucose 6-phosphate <=> beta-D-Glucose 6-phosphate (R02739, EC 5.3.1.9). Catalysed by glucose-6-phosphate isomerase: pgi.

[Reaction sequence 6 (genes listed for only part of it)]
Step 1: Phosphoenolpyruvate => Oxaloacetate. Orthophosphate + Oxaloacetate <=> H2O + Phosphoenolpyruvate + CO2 (R00345, EC 4.1.1.31). Catalysed by phosphoenolpyruvate carboxylase: LA2_06170.
Step 2: Oxaloacetate <=> L-Aspartate. Reaction R00355. No gene is listed for this step.
Step 3: L-Aspartate <=> Oxaloacetate. Reaction R00355. No gene is listed for this step.
Step 4: Oxaloacetate => Phosphoenolpyruvate. ATP + Oxaloacetate <=> ADP + Phosphoenolpyruvate + CO2 (R00341, EC 4.1.1.49). Catalysed by phosphoenolpyruvate carboxykinase (ATP): LA2_02495.

[Further reactions]
* Fumarate <=> (S)-Malate. (S)-Malate <=> Fumarate + H2O (R01082, EC 4.2.1.2). Catalysed by fumarate hydratase, class II: fumC (LA2_04735).
* Acetoacetyl-CoA <=> Acetyl-CoA. 2 Acetyl-CoA <=> CoA + Acetoacetyl-CoA (R00238, EC 2.3.1.9). Catalysed by acetyl-CoA C-acetyltransferase: LA2_03240.
* D-Erythrose 4-phosphate + Glycerone phosphate => Sedoheptulose 1,7-bisphosphate. Sedoheptulose 1,7-bisphosphate <=> Glycerone phosphate + D-Erythrose 4-phosphate (R01829, EC 4.1.2.13). Catalysed by fructose-bisphosphate aldolase, class II: LA2_09055.
* Glycine => L-Serine. 5,10-Methylenetetrahydrofolate + Glycine + H2O <=> Tetrahydrofolate + L-Serine (R00945, EC 2.1.2.1). Catalysed by glycine hydroxymethyltransferase: glyA (LA2_01390).
* Formate + Tetrahydrofolate => 10-Formyltetrahydrofolate. Tetrahydrofolate + Formate + ATP <=> ADP + Orthophosphate + 10-Formyltetrahydrofolate (R00943, EC 6.3.4.3). Catalysed by formate--tetrahydrofolate ligase: LA2_06490, LA2_08820.
* 10-Formyltetrahydrofolate => 5,10-Methenyltetrahydrofolate. 5,10-Methenyltetrahydrofolate + H2O <=> 10-Formyltetrahydrofolate + H+ (R01655, EC 3.5.4.9). Catalysed by methylenetetrahydrofolate dehydrogenase (NADP+) / methenyltetrahydrofolate cyclohydrolase: LA2_07490.
* 5,10-Methenyltetrahydrofolate => 5,10-Methylenetetrahydrofolate. 5,10-Methylenetetrahydrofolate + NADP+ <=> 5,10-Methenyltetrahydrofolate + NADPH (R01220, EC 1.5.1.5). Catalysed by methylenetetrahydrofolate dehydrogenase (NADP+) / methenyltetrahydrofolate cyclohydrolase: LA2_07490.
* L-Serine => O-Acetyl-L-serine. L-Serine + Acetyl-CoA <=> O-Acetyl-L-serine + CoA (R00586, EC 2.3.1.30). Catalysed by serine O-acetyltransferase: LA2_06970.
* D-Ribose 5-phosphate <=> 5-Phospho-alpha-D-ribose 1-diphosphate. ATP + D-Ribose 5-phosphate <=> AMP + 5-Phospho-alpha-D-ribose 1-diphosphate (R01049, EC 2.7.6.1). Catalysed by ribose-phosphate pyrophosphokinase: LA2_00740, LA2_01260.
* alpha-D-Glucose 6-phosphate <=> beta-D-Fructose 6-phosphate (R02740, EC 5.3.1.9). Catalysed by glucose-6-phosphate isomerase: pgi.
* L-Serine => Ammonia + Pyruvate. L-Serine <=> Pyruvate + Ammonia (R00220, EC 4.3.1.17). Catalysed by L-serine dehydratase: LA2_08035, LA2_08040.
* Ammonia => Carbamoyl phosphate. ATP + Ammonia + HCO3- <=> ADP + Carbamoyl phosphate + H2O (R00150, EC 2.7.2.2). Catalysed by carbamate kinase: LA2_06935.
* D-Gluconic acid => 6-Phospho-D-gluconate. ATP + D-Gluconic acid <=> ADP + 6-Phospho-D-gluconate (R01737, EC 2.7.1.12). Catalysed by gluconokinase: LA2_01830.

Name of this pathway: Carbon metabolism - Lactobacillus amylovorus GRL 1112
KEGG pathway lam01200
Class: Pathway map

[Modules complete in this genome]
* Glycolysis, core module involving three-carbon compounds (M00002)
* PRPP biosynthesis, ribose-5P => PRPP (M00005)
* Pentose phosphate pathway, oxidative phase, glucose-6P => ribulose-5P (M00006)
* Phosphate acetyltransferase-acetate kinase pathway, acetyl-CoA => acetate (M00579)
